# Efferocytosis - Bradyrhizobium sp. CCGE-LA001
KEGG pathway brc04148
Organism: Bradyrhizobium sp. CCGE-LA001 (Prokaryotes > Bacteria > Alphaproteobacteria > Bradyrhizobium)
Projected from a reference pathway through KEGG orthologs, so not all of it need apply to this organism.
Only part of this genome's gene assignments is listed here.
Class: Cellular Processes > Transport and catabolism

[Genes]
BCCGELA001_27360: ubiquinol-cytochrome c reductase iron-sulfur subunit [K00411; EC 7.1.1.8]
BCCGELA001_04660: arginase [K01476; EC 3.5.3.1]
BCCGELA001_26075: arginase [K01476; EC 3.5.3.1]
BCCGELA001_05560: ornithine decarboxylase [K01581; EC 4.1.1.17]
BCCGELA001_14300: amino acid decarboxylase [K01581; EC 4.1.1.17]
